Pathway: Metabolic pathways - Paenibacillus swuensis (part 3 of 7)
KEGG pathway pswu01100
Organism: Paenibacillus swuensis (Prokaryotes > Bacteria > Bacilli > Paenibacillus)
The steps and any description are KEGG's general ones. This genome's genes are matched to them by orthology.
Only part of this genome's gene assignments is listed here.

[Galactose degradation, Leloir pathway, galactose => alpha-D-glucose-1P (module M00632, complete in this genome)]
1. D-Galactose <=> alpha-D-Galactose (R10619, EC 5.1.3.3). Catalysed by aldose 1-epimerase: SY83_04275.
2. alpha-D-Galactose <=> alpha-D-Galactose 1-phosphate. ATP + alpha-D-Galactose <=> ADP + alpha-D-Galactose 1-phosphate (R01092, EC 2.7.1.6). Catalysed by galactokinase: SY83_12655.
3. alpha-D-Galactose 1-phosphate + UDP-glucose <=> UDP-alpha-D-galactose + D-Glucose 1-phosphate. UDP-glucose + alpha-D-Galactose 1-phosphate <=> D-Glucose 1-phosphate + UDP-alpha-D-galactose (R00955, EC 2.7.7.12). Catalysed by UDPglucose--hexose-1-phosphate uridylyltransferase: SY83_12645.
4. UDP-alpha-D-galactose <=> UDP-glucose. UDP-glucose <=> UDP-alpha-D-galactose (R00291, EC 5.1.3.2). Catalysed by UDP-glucose 4-epimerase: SY83_07075, SY83_08170, SY83_12650.

[Assimilatory nitrate reduction, nitrate => ammonia (module M00531, complete in this genome)]
1. Nitrate <=> Nitrite. Nitrite + Acceptor + H2O <=> Nitrate + Reduced acceptor (R00798, EC 1.7.99.-). Catalysed by assimilatory nitrate reductase catalytic subunit: SY83_19540.
2. Nitrite <=> Ammonia. Ammonia + 2 H2O + 6 Oxidized ferredoxin <=> Nitrite + 6 Reduced ferredoxin + 6 H+ (R00790, EC 1.7.7.1). Catalysed by ferredoxin-nitrite reductase: SY83_11190. Alternatively: Ammonia + 3 NAD+ + 2 H2O <=> Nitrite + 3 NADH + 3 H+ (R00787, EC 1.7.1.4). Catalysed by nitrite reductase [NAD(P)H] small subunit: SY83_19545; nitrite reductase [NAD(P)H] large subunit: SY83_19550. Alternatively: Ammonia + 3 NADP+ + 2 H2O <=> Nitrite + 3 NADPH + 3 H+ (R00789, EC 1.7.1.4). Catalysed by nitrite reductase [NAD(P)H] small subunit: SY83_19545; nitrite reductase [NAD(P)H] large subunit: SY83_19550.

[Leucine biosynthesis, 2-oxoisovalerate => 2-oxoisocaproate (module M00432, complete in this genome)]
1. 3-Methyl-2-oxobutanoic acid + Acetyl-CoA <=> alpha-Isopropylmalate. alpha-Isopropylmalate + CoA <=> Acetyl-CoA + 3-Methyl-2-oxobutanoic acid + H2O (R01213, EC 2.3.3.13). Catalysed by 2-isopropylmalate synthase: SY83_08405, SY83_17215, SY83_20575.
2. alpha-Isopropylmalate => (2R,3S)-3-Isopropylmalate. alpha-Isopropylmalate <=> 2-Isopropylmaleate + H2O (R03968, EC 4.2.1.33). Catalysed by 3-isopropylmalate/(R)-2-methylmalate dehydratase large subunit: SY83_18280; 3-isopropylmalate/(R)-2-methylmalate dehydratase small subunit: SY83_18275. Then: (2R,3S)-3-Isopropylmalate <=> 2-Isopropylmaleate + H2O (R04001, EC 4.2.1.33). Catalysed by 3-isopropylmalate/(R)-2-methylmalate dehydratase large subunit: SY83_18280; 3-isopropylmalate/(R)-2-methylmalate dehydratase small subunit: SY83_18275.
3. (2R,3S)-3-Isopropylmalate <=> 4-Methyl-2-oxopentanoate. (2R,3S)-3-Isopropylmalate + NAD+ <=> (2S)-2-Isopropyl-3-oxosuccinate + NADH + H+ (R04426, EC 1.1.1.85). Catalysed by 3-isopropylmalate dehydrogenase: SY83_08395. Then: 4-Methyl-2-oxopentanoate + CO2 <=> (2S)-2-Isopropyl-3-oxosuccinate (R01652). Non-enzymatic.

[Fatty acid biosynthesis, initiation (module M00082, complete in this genome)]
1. Acetyl-CoA <=> Malonyl-CoA. ATP + Acetyl-CoA + HCO3- <=> ADP + Orthophosphate + Malonyl-CoA (R00742, EC 6.4.1.2). Catalysed by acetyl-CoA carboxylase, biotin carboxylase subunit: SY83_19245; acetyl-CoA carboxylase carboxyl transferase subunit alpha: SY83_21595; acetyl-CoA carboxylase carboxyl transferase subunit beta: SY83_21600; acetyl-CoA carboxylase biotin carboxyl carrier protein: SY83_19250.
2. Malonyl-CoA <=> Malonyl-[acyl-carrier protein]. Malonyl-CoA + Acyl-carrier protein <=> CoA + Malonyl-[acyl-carrier protein] (R01626, EC 2.3.1.39). Catalysed by [acyl-carrier-protein] S-malonyltransferase: SY83_15840.
3. From the substrate of step 1: Acetyl-CoA <=> Acetyl-[acyl-carrier protein]. Reaction R01624.
4. Acetyl-[acyl-carrier protein] + Malonyl-[acyl-carrier protein] <=> Acetoacetyl-[acp]. Reaction R04355 (SY83_07720, SY83_15855), as in step 1 of module M00083.
Alternative to steps 3-4: Acetyl-CoA + Malonyl-[acyl-carrier protein] <=> Acetoacetyl-[acp]. Acetyl-CoA + Malonyl-[acyl-carrier protein] <=> Acetoacetyl-[acp] + CoA + CO2 (R10707, EC 2.3.1.180). Catalysed by 3-oxoacyl-[acyl-carrier-protein] synthase III: SY83_02225, SY83_15835.

[dTDP-L-Rha biosynthesis, Glc-1P => dTDP-L-Rha (module M00793, complete in this genome)]
1. D-Glucose 1-phosphate <=> dTDP-glucose. dTTP + D-Glucose 1-phosphate <=> Diphosphate + dTDP-glucose (R02328, EC 2.7.7.24). Catalysed by glucose-1-phosphate thymidylyltransferase: SY83_07215, SY83_13160.
2. dTDP-glucose <=> dTDP-4-oxo-6-deoxy-D-glucose. dTDP-glucose <=> dTDP-4-oxo-6-deoxy-D-glucose + H2O (R06513, EC 4.2.1.46). Catalysed by dTDP-glucose 4,6-dehydratase: SY83_13170.
3. dTDP-4-oxo-6-deoxy-D-glucose <=> dTDP-4-dehydro-beta-L-rhamnose (R06514, EC 5.1.3.13). Catalysed by dTDP-4-dehydrorhamnose 3,5-epimerase: SY83_13165.
4. dTDP-4-dehydro-beta-L-rhamnose <=> dTDP-L-rhamnose. dTDP-L-rhamnose + NADP+ <=> dTDP-4-dehydro-beta-L-rhamnose + NADPH + H+ (R02777, EC 1.1.1.133). Catalysed by dTDP-4-dehydrorhamnose reductase: SY83_07095, SY83_13175.

[Glycogen biosynthesis, glucose-1P => glycogen/starch (module M00854, complete in this genome)]
1. D-Glucose 1-phosphate <=> UDP-glucose. UTP + D-Glucose 1-phosphate <=> Diphosphate + UDP-glucose (R00289, EC 2.7.7.9). Catalysed by UTP--glucose-1-phosphate uridylyltransferase: SY83_09025, SY83_15590.
2. UDP-glucose <=> Amylose. Reaction R00292.
3. From the substrate of step 1: D-Glucose 1-phosphate <=> ADP-glucose. ATP + D-Glucose 1-phosphate <=> Diphosphate + ADP-glucose (R00948, EC 2.7.7.27). Catalysed by glucose-1-phosphate adenylyltransferase: SY83_03825, glgC (SY83_03830), SY83_19465, glgC (SY83_19470).
4. ADP-glucose <=> Amylose. ADP-glucose + Amylose <=> ADP + Amylose (R02421, EC 2.4.1.21). Catalysed by starch synthase: SY83_03820.
5. Amylose <=> Starch (R02110, EC 2.4.1.18). Catalysed by 1,4-alpha-glucan branching enzyme: SY83_03835.

[Lipoic acid biosynthesis, plants and bacteria, octanoyl-ACP => dihydrolipoyl-E2/H (module M00881, complete in this genome)]
1. Octanoyl-[acp] <=> [Lipoyl-carrier protein E2]-N6-octanoyl-L-lysine. Octanoyl-[acp] + Lipoyl-carrier protein E2 <=> [Lipoyl-carrier protein E2]-N6-octanoyl-L-lysine + Acyl-carrier protein (R12427, EC 2.3.1.181). Catalysed by lipoyl(octanoyl) transferase: SY83_19055.
2. [Lipoyl-carrier protein E2]-N6-octanoyl-L-lysine <=> Enzyme N6-(dihydrolipoyl)lysine. [Lipoyl-carrier protein E2]-N6-octanoyl-L-lysine + [Fe-S] cluster scaffold protein carrying a [4Fe-4S]2+ cluster + 2 S-Adenosyl-L-methionine + 2 Reduced [2Fe-2S] ferredoxin + 8 H+ <=> Enzyme N6-(dihydrolipoyl)lysine + [Fe-S] cluster scaffold protein + 2 Hydrogen sulfide + 4 Fe2+ + 2 L-Methionine + 2 5'-Deoxyadenosine + 2 Oxidized [2Fe-2S] ferredoxin (R12423, EC 2.8.1.8). Catalysed by lipoyl synthase: SY83_00365.
3. From the substrate of step 1: Octanoyl-[acp] <=> [Glycine cleavage system H]-N6-octanoyl-L-lysine. Octanoyl-[acp] + Glycine cleavage system H <=> [Glycine cleavage system H]-N6-octanoyl-L-lysine + Acyl-carrier protein (R12428, EC 2.3.1.181). Catalysed by lipoyl(octanoyl) transferase: SY83_19055.
4. [Glycine cleavage system H]-N6-octanoyl-L-lysine <=> Dihydrolipoylprotein. [Glycine cleavage system H]-N6-octanoyl-L-lysine + [Fe-S] cluster scaffold protein carrying a [4Fe-4S]2+ cluster + 2 S-Adenosyl-L-methionine + 2 Reduced [2Fe-2S] ferredoxin + 8 H+ <=> Dihydrolipoylprotein + [Fe-S] cluster scaffold protein + 2 Hydrogen sulfide + 4 Fe2+ + 2 L-Methionine + 2 5'-Deoxyadenosine + 2 Oxidized [2Fe-2S] ferredoxin (R12424, EC 2.8.1.8). Catalysed by lipoyl synthase: SY83_00365.

[Proline metabolism (module M00972, complete in this genome)]
1. L-Ornithine <=> L-Glutamate 5-semialdehyde. L-Ornithine + 2-Oxoglutarate <=> L-Glutamate 5-semialdehyde + L-Glutamate (R00667, EC 2.6.1.13). Catalysed by ornithine--oxo-acid transaminase: rocD (SY83_02420).
2. L-Glutamate 5-semialdehyde <=> (S)-1-Pyrroline-5-carboxylate. L-Glutamate 5-semialdehyde <=> (S)-1-Pyrroline-5-carboxylate + H2O (R03314). Non-enzymatic.
3. (S)-1-Pyrroline-5-carboxylate <=> L-Proline. L-Proline + NAD+ <=> (S)-1-Pyrroline-5-carboxylate + NADH + H+ (R01248, EC 1.5.1.2). Catalysed by pyrroline-5-carboxylate reductase: SY83_18310. Alternatively: L-Proline + NADP+ <=> (S)-1-Pyrroline-5-carboxylate + NADPH + H+ (R01251, EC 1.5.1.2). Catalysed by pyrroline-5-carboxylate reductase: SY83_18310.
4. L-Proline <=> (S)-1-Pyrroline-5-carboxylate. L-Proline + Quinone <=> (S)-1-Pyrroline-5-carboxylate + Hydroquinone (R01253, EC 1.5.5.2). Catalysed by proline dehydrogenase: SY83_22110.

[Guanine ribonucleotide degradation, GMP => Urate (module M00959, complete in this genome)]
1. GMP <=> Guanosine. GMP + H2O <=> Guanosine + Orthophosphate (R01227, EC 3.1.3.5). Catalysed by 5'-nucleotidase: SY83_21695.
2. Guanosine <=> Guanine. Guanosine + Orthophosphate <=> Guanine + alpha-D-Ribose 1-phosphate (R02147, EC 2.4.2.1). Catalysed by purine-nucleoside phosphorylase: SY83_18940, SY83_18945; purine-nucleoside/S-methyl-5'-thioadenosine phosphorylase / adenosine deaminase: SY83_15115; purine/pyrimidine-nucleoside phosphorylase: SY83_08730.
3. Guanine <=> Xanthine. Guanine + H2O <=> Xanthine + Ammonia (R01676, EC 3.5.4.3). Catalysed by guanine deaminase: SY83_10480.
4. Xanthine <=> Urate. Reaction R02103 (SY83_16725, SY83_16720, SY83_16730), as in step 7 of module M00958.

[Serine biosynthesis, glycerate-3P => serine (module M00020, complete in this genome)]
1. 3-Phospho-D-glycerate <=> 3-Phosphonooxypyruvate. 3-Phospho-D-glycerate + NAD+ <=> 3-Phosphonooxypyruvate + NADH + H+ (R01513, EC 1.1.1.95). Catalysed by D-3-phosphoglycerate dehydrogenase / 2-oxoglutarate reductase: SY83_18760.
2. 3-Phosphonooxypyruvate <=> O-Phospho-L-serine. O-Phospho-L-serine + 2-Oxoglutarate <=> 3-Phosphonooxypyruvate + L-Glutamate (R04173, EC 2.6.1.52). Catalysed by phosphoserine aminotransferase: SY83_22280.
3. O-Phospho-L-serine <=> L-Serine. O-Phospho-L-serine + H2O <=> L-Serine + Orthophosphate (R00582, EC 3.1.3.3). Catalysed by phosphoserine phosphatase: SY83_17985.

[C10-C20 isoprenoid biosynthesis, bacteria (module M00364, complete in this genome)]
1. Dimethylallyl diphosphate + Isopentenyl diphosphate <=> Geranyl diphosphate. Dimethylallyl diphosphate + Isopentenyl diphosphate <=> Diphosphate + Geranyl diphosphate (R01658, EC 2.5.1.1). Catalysed by geranylgeranyl diphosphate synthase, type II: SY83_19205.
2. Geranyl diphosphate + Isopentenyl diphosphate <=> trans,trans-Farnesyl diphosphate. Geranyl diphosphate + Isopentenyl diphosphate <=> Diphosphate + trans,trans-Farnesyl diphosphate (R02003, EC 2.5.1.10). Catalysed by geranylgeranyl diphosphate synthase, type II: SY83_19205.
3. trans,trans-Farnesyl diphosphate + Isopentenyl diphosphate <=> Geranylgeranyl diphosphate. trans,trans-Farnesyl diphosphate + Isopentenyl diphosphate <=> Diphosphate + Geranylgeranyl diphosphate (R02061, EC 2.5.1.29). Catalysed by geranylgeranyl diphosphate synthase, type II: SY83_19205.

[Proline biosynthesis, glutamate => proline (module M00015, complete in this genome)]
1. L-Glutamate <=> L-Glutamyl 5-phosphate. ATP + L-Glutamate <=> ADP + L-Glutamyl 5-phosphate (R00239, EC 2.7.2.11). Catalysed by glutamate 5-kinase: SY83_18300.
2. L-Glutamyl 5-phosphate <=> L-Glutamate 5-semialdehyde. L-Glutamate 5-semialdehyde + Orthophosphate + NADP+ <=> L-Glutamyl 5-phosphate + NADPH + H+ (R03313, EC 1.2.1.41). Catalysed by glutamate-5-semialdehyde dehydrogenase: proA (SY83_18305).
3. L-Glutamate 5-semialdehyde <=> (S)-1-Pyrroline-5-carboxylate. L-Glutamate 5-semialdehyde <=> (S)-1-Pyrroline-5-carboxylate + H2O (R03314). Non-enzymatic.
4. (S)-1-Pyrroline-5-carboxylate <=> L-Proline. Reaction R01251 (SY83_18310), as in step 3 of module M00972.

[Pyruvate oxidation, pyruvate => acetyl-CoA (module M00307, complete in this genome)]
1. Pyruvate + Thiamin diphosphate => 2-(alpha-Hydroxyethyl)thiamine diphosphate. Pyruvate + Thiamin diphosphate <=> 2-(alpha-Hydroxyethyl)thiamine diphosphate + CO2 (R00014, EC 1.2.4.1, 2.2.1.6). Catalysed by pyruvate dehydrogenase E1 component subunit alpha: SY83_17600; pyruvate dehydrogenase E1 component subunit beta: SY83_17595; acetolactate synthase I/II/III large subunit: SY83_08420; acetolactate synthase I/III small subunit: SY83_08415.
2. 2-(alpha-Hydroxyethyl)thiamine diphosphate + Enzyme N6-(lipoyl)lysine <=> [Dihydrolipoyllysine-residue acetyltransferase] S-acetyldihydrolipoyllysine + Thiamin diphosphate (R03270, EC 1.2.4.1). Catalysed by pyruvate dehydrogenase E1 component subunit alpha: SY83_17600; pyruvate dehydrogenase E1 component subunit beta: SY83_17595.
3. [Dihydrolipoyllysine-residue acetyltransferase] S-acetyldihydrolipoyllysine => Acetyl-CoA + Enzyme N6-(dihydrolipoyl)lysine. Acetyl-CoA + Enzyme N6-(dihydrolipoyl)lysine <=> CoA + [Dihydrolipoyllysine-residue acetyltransferase] S-acetyldihydrolipoyllysine (R02569, EC 2.3.1.12). Catalysed by pyruvate dehydrogenase E2 component (dihydrolipoyllysine-residue acetyltransferase): SY83_17590.
Alternative to steps 1-3: Pyruvate <=> Acetyl-CoA. Pyruvate + CoA + NAD+ <=> Acetyl-CoA + CO2 + NADH + H+ (R00209, EC 1.2.1.104). Catalysed by pyruvate dehydrogenase E1 component subunit alpha: SY83_17600; pyruvate dehydrogenase E1 component subunit beta: SY83_17595; dihydrolipoyl dehydrogenase: SY83_17585, SY83_19075; pyruvate dehydrogenase E2 component (dihydrolipoyllysine-residue acetyltransferase): SY83_17590. Alternatively: 2 Reduced ferredoxin + Acetyl-CoA + CO2 + 2 H+ <=> 2 Oxidized ferredoxin + Pyruvate + CoA (R01196, EC 1.2.7.11). Catalysed by 2-oxoglutarate/2-oxoacid ferredoxin oxidoreductase subunit alpha: SY83_16435; 2-oxoglutarate/2-oxoacid ferredoxin oxidoreductase subunit beta: SY83_16440.
4. Enzyme N6-(dihydrolipoyl)lysine <=> Enzyme N6-(lipoyl)lysine. Reaction R07618 (SY83_17585, SY83_19075), as in step 6 of module M00009.

[Phosphatidylethanolamine (PE) biosynthesis, PA => PS => PE (module M00093, complete in this genome)]
1. Phosphatidate <=> CDP-diacylglycerol. CTP + Phosphatidate <=> Diphosphate + CDP-diacylglycerol (R01799, EC 2.7.7.41). Catalysed by phosphatidate cytidylyltransferase: SY83_16210.
2. CDP-diacylglycerol <=> Phosphatidylserine. CDP-diacylglycerol + L-Serine <=> CMP + Phosphatidylserine (R01800, EC 2.7.8.8). Catalysed by CDP-diacylglycerol---serine O-phosphatidyltransferase: SY83_11275.
3. Phosphatidylserine <=> Phosphatidylethanolamine. Phosphatidylserine <=> Phosphatidylethanolamine + CO2 (R02055, EC 4.1.1.65). Catalysed by phosphatidylserine decarboxylase: SY83_07285.

[Arginine biosynthesis, ornithine => arginine (module M00844, complete in this genome)]
1. Carbamoyl phosphate + L-Ornithine <=> L-Citrulline. Carbamoyl phosphate + L-Ornithine <=> Orthophosphate + L-Citrulline (R01398, EC 2.1.3.3). Catalysed by ornithine carbamoyltransferase: SY83_11130.
2. L-Citrulline + L-Aspartate <=> N-(L-Arginino)succinate. ATP + L-Citrulline + L-Aspartate <=> AMP + Diphosphate + N-(L-Arginino)succinate (R01954, EC 6.3.4.5). Catalysed by argininosuccinate synthase: SY83_11135.
3. N-(L-Arginino)succinate <=> L-Arginine + Fumarate. N-(L-Arginino)succinate <=> Fumarate + L-Arginine (R01086, EC 4.3.2.1). Catalysed by argininosuccinate lyase: SY83_11140.

[GDP-D-Rha biosynthesis, GDP-Man => GDP-D-Rha (module M01018, complete in this genome)]
1. GDP-mannose <=> GDP-4-dehydro-6-deoxy-D-mannose. GDP-mannose <=> GDP-4-dehydro-6-deoxy-D-mannose + H2O (R00888, EC 4.2.1.47). Catalysed by GDPmannose 4,6-dehydratase: SY83_13100.
2. GDP-4-dehydro-6-deoxy-D-mannose <=> GDP-6-deoxy-D-mannose. GDP-6-deoxy-D-mannose + NAD+ <=> GDP-4-dehydro-6-deoxy-D-mannose + NADH + H+ (R03397, EC 1.1.1.281). Catalysed by GDP-4-dehydro-6-deoxy-D-mannose reductase: SY83_13105. Alternatively: GDP-6-deoxy-D-mannose + NADP+ <=> GDP-4-dehydro-6-deoxy-D-mannose + NADPH + H+ (R03399, EC 1.1.1.281). Catalysed by GDP-4-dehydro-6-deoxy-D-mannose reductase: SY83_13105.

[Cysteine biosynthesis, serine => cysteine (module M00021, complete in this genome)]
1. L-Serine <=> O-Acetyl-L-serine. L-Serine + Acetyl-CoA <=> O-Acetyl-L-serine + CoA (R00586, EC 2.3.1.30). Catalysed by serine O-acetyltransferase: SY83_11305.
2. O-Acetyl-L-serine + Hydrogen sulfide <=> L-Cysteine. O-Acetyl-L-serine + Hydrogen sulfide <=> L-Cysteine + Acetate (R00897, EC 2.5.1.47). Catalysed by cysteine synthase: SY83_06380, SY83_22525.

[Phosphate acetyltransferase-acetate kinase pathway, acetyl-CoA => acetate (module M00579, complete in this genome)]
1. Acetyl-CoA <=> Acetyl phosphate. Acetyl-CoA + Orthophosphate <=> CoA + Acetyl phosphate (R00230, EC 2.3.1.8). Catalysed by putative phosphotransacetylase: SY83_16445.
2. Acetyl phosphate <=> Acetate. ATP + Acetate <=> ADP + Acetyl phosphate (R00315, EC 2.7.2.1). Catalysed by acetate kinase: SY83_18350.

[UDP-GlcA/GalA biosynthesis, UDP-Glc => UDP-GlcA => UDP-GalA (module M00999, complete in this genome)]
1. UDP-glucose <=> UDP-glucuronate. UDP-glucose + H2O + 2 NAD+ <=> UDP-glucuronate + 2 NADH + 2 H+ (R00286, EC 1.1.1.22). Catalysed by UDPglucose 6-dehydrogenase: SY83_08150, SY83_12840.
2. UDP-glucuronate <=> UDP-D-galacturonate (R01385, EC 5.1.3.6). Catalysed by UDP-glucuronate 4-epimerase: SY83_02705.

[Tetrahydrofolate biosynthesis, GTP => THF (module M00126, partly present)]
1. GTP <=> Formamidopyrimidine nucleoside triphosphate. Reaction R00428 (SY83_02775), as in step 1 of module M00988.
2. Formamidopyrimidine nucleoside triphosphate <=> 2,5-Diaminopyrimidine nucleoside triphosphate. Reaction R05046 (SY83_02775), as in step 2 of module M00988.
3. 2,5-Diaminopyrimidine nucleoside triphosphate <=> 2,5-Diamino-6-(5'-triphosphoryl-3',4'-trihydroxy-2'-oxopentyl)-amino-4-oxopyrimidine. Reaction R05048 (SY83_02775), as in step 3 of module M00988.
4. 2,5-Diamino-6-(5'-triphosphoryl-3',4'-trihydroxy-2'-oxopentyl)-amino-4-oxopyrimidine <=> 7,8-Dihydroneopterin 3'-triphosphate. Reaction R04639 (SY83_02775), as in step 4 of module M00988.
5. 7,8-Dihydroneopterin 3'-triphosphate <=> Dihydroneopterin phosphate. Reaction R04638.
6. Dihydroneopterin phosphate <=> 7,8-Dihydroneopterin. Reaction R04621.
7. 7,8-Dihydroneopterin <=> 6-(Hydroxymethyl)-7,8-dihydropterin. 7,8-Dihydroneopterin <=> Glycolaldehyde + 6-(Hydroxymethyl)-7,8-dihydropterin (R03504, EC 4.1.2.25). Catalysed by 7,8-dihydroneopterin aldolase/epimerase/oxygenase: SY83_06355.
8. 6-(Hydroxymethyl)-7,8-dihydropterin <=> 6-Hydroxymethyl-7,8-dihydropterin diphosphate. ATP + 6-(Hydroxymethyl)-7,8-dihydropterin <=> AMP + 6-Hydroxymethyl-7,8-dihydropterin diphosphate (R03503, EC 2.7.6.3). Catalysed by 2-amino-4-hydroxy-6-hydroxymethyldihydropteridine diphosphokinase: SY83_06350.
9. From the product of step 7: 6-(Hydroxymethyl)-7,8-dihydropterin <=> Dihydropteroate. 6-(Hydroxymethyl)-7,8-dihydropterin + 4-Aminobenzoate <=> Dihydropteroate + H2O (R03066, EC 2.5.1.15). Catalysed by dihydropteroate synthase: SY83_06360.
10. From the product of step 8: 6-Hydroxymethyl-7,8-dihydropterin diphosphate <=> Dihydropteroate. 6-Hydroxymethyl-7,8-dihydropterin diphosphate + 4-Aminobenzoate <=> Diphosphate + Dihydropteroate (R03067, EC 2.5.1.15). Catalysed by dihydropteroate synthase: SY83_06360.
11. Dihydropteroate <=> Dihydrofolate. ATP + Dihydropteroate + L-Glutamate <=> ADP + Orthophosphate + Dihydrofolate (R02237, EC 6.3.2.12, 6.3.2.17). Catalysed by dihydrofolate synthase / folylpolyglutamate synthase: SY83_13795.
12. Dihydrofolate <=> Tetrahydrofolate. Tetrahydrofolate + NAD+ <=> Dihydrofolate + NADH + H+ (R00936, EC 1.5.1.3). Catalysed by dihydrofolate reductase: SY83_17565. Alternatively: Tetrahydrofolate + NADP+ <=> Dihydrofolate + NADPH + H+ (R00939, EC 1.5.1.3). Catalysed by dihydrofolate reductase: SY83_17565.

[Heme biosynthesis, plants and bacteria, glutamate => heme (module M00121, partly present)]
1. L-Glutamate <=> L-Glutamyl-tRNA(Glu). tRNA(Glu) + L-Glutamate + ATP <=> L-Glutamyl-tRNA(Glu) + Diphosphate + AMP (R05578, EC 6.1.1.24). Catalysed by nondiscriminating glutamyl-tRNA synthetase: SY83_11300.
2. L-Glutamyl-tRNA(Glu) <=> (S)-4-Amino-5-oxopentanoate. Reaction R04109 (SY83_13745), as in step 1 of module M00926.
3. (S)-4-Amino-5-oxopentanoate <=> 5-Aminolevulinate. Reaction R02272 (SY83_02635, SY83_13775), as in step 2 of module M00926.
4. 5-Aminolevulinate <=> Porphobilinogen. Reaction R00036 (SY83_13770), as in step 3 of module M00926.
5. Porphobilinogen <=> Hydroxymethylbilane. Reaction R00084 (SY83_13760), as in step 4 of module M00926.
6. Hydroxymethylbilane <=> Uroporphyrinogen III. Reaction R03165 (SY83_13765), as in step 5 of module M00926.
7. Uroporphyrinogen III <=> Coproporphyrinogen III. Reaction R03197 (SY83_20785), as in step 6 of module M00926.
8. Coproporphyrinogen III <=> Protoporphyrinogen IX. Reaction R03220 or R06895.
9. Protoporphyrinogen IX <=> Protoporphyrin. Protoporphyrinogen IX + 3 Oxygen <=> Protoporphyrin + 3 Hydrogen peroxide (R03222, EC 1.3.3.4). Catalysed by protoporphyrinogen/coproporphyrinogen III oxidase: SY83_17035.
10. Protoporphyrin <=> Heme. Protoporphyrin + Fe2+ <=> Heme + 2 H+ (R00310, EC 4.98.1.1). Catalysed by protoporphyrin/coproporphyrin ferrochelatase: SY83_20780.

[Cobalamin biosynthesis, cobyrinate a,c-diamide => cobalamin (module M00122, partly present)]
1. Cob(II)yrinate a,c diamide <=> Adenosyl cobyrinate a,c diamide. 2 ATP + 2 Cob(II)yrinate a,c diamide + [Reduced NADPH---hemoprotein reductase] <=> 2 Triphosphate + 2 Adenosyl cobyrinate a,c diamide + [Oxidized NADPH---hemoprotein reductase] (R12184, EC 2.5.1.17). Catalysed by cob(I)alamin adenosyltransferase: SY83_22495.
2. Adenosyl cobyrinate a,c diamide <=> Adenosyl cobyrinate hexaamide. Adenosyl cobyrinate a,c diamide + 4 L-Glutamine + 4 ATP + 4 H2O <=> Adenosyl cobyrinate hexaamide + 4 L-Glutamate + 4 Orthophosphate + 4 ADP (R05225, EC 6.3.5.10). Catalysed by adenosylcobyric acid synthase: SY83_08830.
3. Adenosyl cobyrinate hexaamide <=> Adenosyl cobinamide. ATP + Adenosyl cobyrinate hexaamide + (R)-1-Aminopropan-2-ol <=> ADP + Orthophosphate + Adenosyl cobinamide (R07302, EC 6.3.1.10). Catalysed by adenosylcobinamide-phosphate synthase: SY83_08805.
4. Adenosyl cobinamide <=> Adenosyl cobinamide phosphate. Adenosyl cobinamide + ATP <=> Adenosyl cobinamide phosphate + ADP (R05221, EC 2.7.1.156). Catalysed by adenosylcobinamide kinase / adenosylcobinamide-phosphate guanylyltransferase: SY83_08820. Alternatively: Adenosyl cobinamide + GTP <=> Adenosyl cobinamide phosphate + GDP (R06558, EC 2.7.1.156). Catalysed by adenosylcobinamide kinase / adenosylcobinamide-phosphate guanylyltransferase: SY83_08820.
Alternative to steps 3-4: Adenosyl cobyrinate hexaamide <=> Adenosyl cobinamide phosphate. Adenosyl cobyrinate hexaamide + D-1-Aminopropan-2-ol O-phosphate + ATP <=> Adenosyl cobinamide phosphate + ADP + Orthophosphate (R06529, EC 6.3.1.10). Catalysed by adenosylcobinamide-phosphate synthase: SY83_08805.
5. Adenosyl cobinamide phosphate <=> Adenosine-GDP-cobinamide. Adenosyl cobinamide phosphate + GTP <=> Adenosine-GDP-cobinamide + Diphosphate (R05222, EC 2.7.7.62). Catalysed by adenosylcobinamide kinase / adenosylcobinamide-phosphate guanylyltransferase: SY83_08820.
6. New starting compound: Dimethylbenzimidazole <=> N1-(5-Phospho-alpha-D-ribosyl)-5,6-dimethylbenzimidazole. Nicotinate D-ribonucleotide + Dimethylbenzimidazole <=> Nicotinate + N1-(5-Phospho-alpha-D-ribosyl)-5,6-dimethylbenzimidazole + H+ (R04148, EC 2.4.2.21). Catalysed by nicotinate-nucleotide--dimethylbenzimidazole phosphoribosyltransferase: SY83_08835.
7. N1-(5-Phospho-alpha-D-ribosyl)-5,6-dimethylbenzimidazole <=> alpha-Ribazole. Reaction R04594.
8. Adenosine-GDP-cobinamide + alpha-Ribazole <=> Cobamide coenzyme. Cobamide coenzyme + GMP <=> Adenosine-GDP-cobinamide + alpha-Ribazole (R05223, EC 2.7.8.26). Catalysed by adenosylcobinamide-GDP ribazoletransferase: SY83_08815.

[Pimeloyl-ACP biosynthesis, BioC-BioH pathway, malonyl-ACP => pimeloyl-ACP (module M00572, partly present)]
1. Malonyl-[acyl-carrier protein] <=> Malonyl-[acp] methyl ester. Reaction R09543.
2. Malonyl-[acp] methyl ester <=> 3-Ketoglutaryl-[acp] methyl ester. Malonyl-[acp] methyl ester + Malonyl-[acyl-carrier protein] <=> 3-Ketoglutaryl-[acp] methyl ester + CO2 + Acyl-carrier protein (R10115, EC 2.3.1.179). Catalysed by 3-oxoacyl-[acyl-carrier-protein] synthase II: SY83_07720, SY83_15855.
3. 3-Ketoglutaryl-[acp] methyl ester <=> 3-Hydroxyglutaryl-[acp] methyl ester. 3-Ketoglutaryl-[acp] methyl ester + NADPH + H+ <=> 3-Hydroxyglutaryl-[acp] methyl ester + NADP+ (R10116, EC 1.1.1.100). Catalysed by 3-oxoacyl-[acyl-carrier protein] reductase: fabG, SY83_01165, SY83_03735, SY83_07680, SY83_15845, SY83_16365.
4. 3-Hydroxyglutaryl-[acp] methyl ester <=> Enoylglutaryl-[acp] methyl ester. 3-Hydroxyglutaryl-[acp] methyl ester <=> Enoylglutaryl-[acp] methyl ester + H2O (R10117, EC 4.2.1.59). Catalysed by 3-hydroxyacyl-[acyl-carrier-protein] dehydratase: SY83_10850.
5. Enoylglutaryl-[acp] methyl ester <=> Glutaryl-[acp] methyl ester. Enoylglutaryl-[acp] methyl ester + NADPH + H+ <=> Glutaryl-[acp] methyl ester + NADP+ (R10118, EC 1.3.1.10). Catalysed by enoyl-[acyl-carrier protein] reductase I: SY83_02740.
6. Glutaryl-[acp] methyl ester <=> 3-Ketopimeloyl-[acp] methyl ester. Glutaryl-[acp] methyl ester + Malonyl-[acyl-carrier protein] <=> 3-Ketopimeloyl-[acp] methyl ester + CO2 + Acyl-carrier protein (R10119, EC 2.3.1.179). Catalysed by 3-oxoacyl-[acyl-carrier-protein] synthase II: SY83_07720, SY83_15855.
7. 3-Ketopimeloyl-[acp] methyl ester <=> 3-Hydroxypimeloyl-[acp] methyl ester. 3-Ketopimeloyl-[acp] methyl ester + NADPH + H+ <=> 3-Hydroxypimeloyl-[acp] methyl ester + NADP+ (R10120, EC 1.1.1.100). Catalysed by 3-oxoacyl-[acyl-carrier protein] reductase: fabG, SY83_01165, SY83_03735, SY83_07680, SY83_15845, SY83_16365.
8. 3-Hydroxypimeloyl-[acp] methyl ester <=> Enoylpimeloyl-[acp] methyl ester. 3-Hydroxypimeloyl-[acp] methyl ester <=> Enoylpimeloyl-[acp] methyl ester + H2O (R10121, EC 4.2.1.59). Catalysed by 3-hydroxyacyl-[acyl-carrier-protein] dehydratase: SY83_10850.
9. Enoylpimeloyl-[acp] methyl ester <=> Pimeloyl-[acyl-carrier protein] methyl ester. Enoylpimeloyl-[acp] methyl ester + NADPH + H+ <=> Pimeloyl-[acyl-carrier protein] methyl ester + NADP+ (R10122, EC 1.3.1.10). Catalysed by enoyl-[acyl-carrier protein] reductase I: SY83_02740.
10. Pimeloyl-[acyl-carrier protein] methyl ester <=> Pimeloyl-[acyl-carrier protein]. Reaction R09725.

[Thiamine biosynthesis, prokaryotes, AIR (+ DXP/glycine) => TMP/TPP (module M00895, partly present)]
1. Sulfur-carrier protein <=> Adenylyl-[sulfur-carrier protein]. Sulfur-carrier protein + ATP <=> Adenylyl-[sulfur-carrier protein] + Diphosphate (R07459, EC 2.7.7.73). Catalysed by sulfur carrier protein ThiS adenylyltransferase: SY83_04170.
2. Adenylyl-[sulfur-carrier protein] <=> Thiocarboxy-[sulfur-carrier protein]. [Enzyme]-S-sulfanylcysteine + Adenylyl-[sulfur-carrier protein] + Reduced acceptor <=> AMP + Thiocarboxy-[sulfur-carrier protein] + [Enzyme]-cysteine + Acceptor (R07461, EC 2.8.1.4). Catalysed by tRNA uracil 4-sulfurtransferase: SY83_14875.
3. New starting compound: Glycine <=> Iminoglycine. Glycine + Oxygen <=> Iminoglycine + Hydrogen peroxide (R07463, EC 1.4.3.19). Catalysed by glycine oxidase: SY83_08620.
4. 1-Deoxy-D-xylulose 5-phosphate + Iminoglycine + Thiocarboxy-[sulfur-carrier protein] <=> 2-[(2R,5Z)-2-Carboxy-4-methylthiazol-5(2H)-ylidene]ethyl phosphate. 1-Deoxy-D-xylulose 5-phosphate + Iminoglycine + Thiocarboxy-[sulfur-carrier protein] <=> 2-[(2R,5Z)-2-Carboxy-4-methylthiazol-5(2H)-ylidene]ethyl phosphate + Sulfur-carrier protein + 2 H2O (R10247, EC 2.8.1.10). Catalysed by thiazole synthase: SY83_08610.
5. 2-[(2R,5Z)-2-Carboxy-4-methylthiazol-5(2H)-ylidene]ethyl phosphate <=> 2-(2-Carboxy-4-methylthiazol-5-yl)ethyl phosphate (R09977, EC 5.3.99.10). Catalysed by thiazole tautomerase (transcriptional regulator TenI): SY83_08625.
6. New starting compound: Aminoimidazole ribotide <=> 4-Amino-2-methyl-5-(phosphooxymethyl)pyrimidine. Aminoimidazole ribotide + S-Adenosyl-L-methionine <=> 4-Amino-2-methyl-5-(phosphooxymethyl)pyrimidine + 5'-Deoxyadenosine + L-Methionine + Formate + CO (R03472, EC 4.1.99.17). Catalysed by phosphomethylpyrimidine synthase: SY83_08630.
7. 4-Amino-2-methyl-5-(phosphooxymethyl)pyrimidine <=> 4-Amino-5-hydroxymethyl-2-methylpyrimidine diphosphate. ATP + 4-Amino-2-methyl-5-(phosphooxymethyl)pyrimidine <=> ADP + 4-Amino-5-hydroxymethyl-2-methylpyrimidine diphosphate (R04509, EC 2.7.4.7). Catalysed by hydroxymethylpyrimidine/phosphomethylpyrimidine kinase: SY83_08605.
8. 4-Amino-5-hydroxymethyl-2-methylpyrimidine diphosphate + 2-(2-Carboxy-4-methylthiazol-5-yl)ethyl phosphate <=> Thiamin monophosphate. 4-Amino-5-hydroxymethyl-2-methylpyrimidine diphosphate + 2-(2-Carboxy-4-methylthiazol-5-yl)ethyl phosphate <=> Thiamin monophosphate + Diphosphate + CO2 (R10712, EC 2.5.1.3). Catalysed by thiamine-phosphate pyrophosphorylase: thiE (SY83_08600).
9. Thiamin monophosphate <=> Thiamin diphosphate. Reaction R00617.

[Siroheme biosynthesis, glutamyl-tRNA => siroheme (module M00846, partly present)]
1. L-Glutamyl-tRNA(Glu) <=> (S)-4-Amino-5-oxopentanoate. Reaction R04109 (SY83_13745), as in step 1 of module M00926.
2. (S)-4-Amino-5-oxopentanoate <=> 5-Aminolevulinate. Reaction R02272 (SY83_02635, SY83_13775), as in step 2 of module M00926.
3. 5-Aminolevulinate <=> Porphobilinogen. Reaction R00036 (SY83_13770), as in step 3 of module M00926.
4. Porphobilinogen <=> Hydroxymethylbilane. Reaction R00084 (SY83_13760), as in step 4 of module M00926.
5. Hydroxymethylbilane <=> Uroporphyrinogen III. Reaction R03165 (SY83_13765), as in step 5 of module M00926.
6. Uroporphyrinogen III <=> Precorrin 2. 2 S-Adenosyl-L-methionine + Uroporphyrinogen III <=> 2 S-Adenosyl-L-homocysteine + Precorrin 2 (R03194, EC 2.1.1.107). Catalysed by uroporphyrinogen III methyltransferase / synthase: SY83_13765.
7. Precorrin 2 <=> Sirohydrochlorin. Precorrin 2 + NAD+ <=> Sirohydrochlorin + NADH + H+ (R03947, EC 1.3.1.76). Catalysed by precorrin-2 dehydrogenase: SY83_13755.
8. Sirohydrochlorin <=> Siroheme. Reaction R02864.

[Tryptophan biosynthesis, chorismate => tryptophan (module M00023, partly present)]
1. Chorismate <=> Anthranilate. Chorismate + Ammonia <=> Anthranilate + Pyruvate + H2O (R00985, EC 4.1.3.27). Catalysed by anthranilate synthase component I: SY83_18550. Alternatively: Chorismate + L-Glutamine <=> Anthranilate + Pyruvate + L-Glutamate (R00986, EC 4.1.3.27). Catalysed by anthranilate synthase component I: SY83_18550.
2. Anthranilate <=> N-(5-Phospho-D-ribosyl)anthranilate. N-(5-Phospho-D-ribosyl)anthranilate + Diphosphate <=> Anthranilate + 5-Phospho-alpha-D-ribose 1-diphosphate (R01073, EC 2.4.2.18). Catalysed by anthranilate phosphoribosyltransferase: SY83_13920, SY83_18545, SY83_19565.
